Lipids in Roseburia inulinivorans DSM 16841
Subsystem of EMBL GEMs Roseburia inulinivorans DSM 16841, a genome-scale metabolic model of Roseburia inulinivorans DSM 16841. It holds 4 reactions and 2 genes.
The model file names no subsystems; reactions are grouped by the subsystem or pathway that their identifiers have in BiGG, VMH, KEGG or MetaCyc, so a group may be only a fragment of its pathway.

1. Acetyl CoA C acyltransferase  decanoyl CoA, EC 2.3.1.16
   Acetyl-CoA + Decanoyl CoA <=> 3-Oxododecanoyl-CoA + CoA  (cytosol)

2. Acetyl CoA C acyltransferase  dodecanoyl CoA
   Acetyl-CoA + Dodecanoyl CoA n C120CoA <=> 3-Oxotetradecanoyl-CoA + CoA  (cytosol)

3. Acyl CoA dehydrogenase  decanoyl CoA, EC 1.1.1, 1.3.99.3
   NAD+ + Decanoyl CoA <=> Trans-Dec-2-enoyl-CoA + H+ + NADH  (cytosol)
   Genes: LK408_RS14800 or LK408_RS10460

4. Acyl CoA dehydrogenase  dodecanoyl CoA
   NAD+ + Dodecanoyl CoA n C120CoA <=> H+ + NADH + Trans Dodec 2 enoyl CoA  (cytosol)
   Genes: LK408_RS14800 or LK408_RS10460